Membrane Metabolism in Lactobacillus intestinalis DSM 6629
Subsystem of EMBL GEMs Lactobacillus intestinalis DSM 6629, a genome-scale metabolic model of Lactobacillus intestinalis DSM 6629. It holds 9 reactions and 1 gene.
The model file names no subsystems; reactions are grouped by the subsystem or pathway that their identifiers have in BiGG, VMH, KEGG or MetaCyc, so a group may be only a fragment of its pathway.

1. FASm220
   3 H+ + (S)-Methylmalonyl-CoA + 2 NADPH + Arachidic acid -> CO2 + CoA + H2O + 2 NADP+ + Methyl behenic acid  (cytosol)
   Genes: KBW87_RS01230

2. FASm240
   3 H+ + (S)-Methylmalonyl-CoA + 2 NADPH + Methyl behenic acid -> CO2 + CoA + H2O + 2 NADP+ + Dimethyl lignoceric acid  (cytosol)
   Genes: KBW87_RS01230

3. FASm260
   3 H+ + (S)-Methylmalonyl-CoA + 2 NADPH + Dimethyl lignoceric acid -> CO2 + CoA + H2O + 2 NADP+ + Tri-methyl hexacosanoate  (cytosol)
   Genes: KBW87_RS01230

4. FASm280
   3 H+ + (S)-Methylmalonyl-CoA + 2 NADPH + Tri-methyl hexacosanoate -> CO2 + CoA + H2O + 2 NADP+ + Tetra-methyl octacosanoate  (cytosol)
   Genes: KBW87_RS01230

5. PDIMAS
   2 H+ + 2 Tetra-methyl octacosanoate + Phthiocerol A -> 2 H2O + Phthiocerol dimycocerosate A (Mtb)  (cytosol)

6. PREPTHS
   14 H+ + 2 Malonyl-CoA + 2 (S)-Methylmalonyl-CoA + 10 NADPH + Eicosanoyl-ACP (n-C20:0) -> 2 CO2 + 4 CoA + 5 H2O + 10 NADP+ + Phthiocerol precursor bound ACP  (cytosol)

7. PREPHACPH
   H2O + Phthiocerol precursor bound ACP -> Acyl carrier protein + H+ + Phthiocerol precursor  (cytosol)

8. PHTHDLS
   H+ + Phthiocerol precursor -> CO2 + Phthiodolone  (cytosol)

9. PHTHS
   S-Adenosyl-L-methionine + NADPH + Phthiodolone -> S-Adenosyl-L-homocysteine + NADP+ + Phthiocerol A  (cytosol)